Cardiolipin Biosynthesis CL(18:4(6Z,9Z,12Z,15Z)/16:1(9Z)/18:1(9Z)/22:6(4Z,7Z,10Z,13Z,16Z,19Z)) (SMP0219308)

Organism: Homo sapiens
Category: Metabolite Pathway / Metabolic

Description
Cardiolipin (CL) is an important component of the inner mitochondrial membrane where it constitutes about 20% of the total lipid composition. It is essential for the optimal function of numerous enzymes that are involved in mitochondrial energy metabolism (Wikipedia). Cardiolipin biosynthesis occurs mainly in the mitochondria, but there also exists an alternative synthesis route for CDP-diacylglycerol that takes place in the endoplasmic reticulum. This second route may supplement this pathway. All membrane-localized enzymes are coloured dark green in the image. First, dihydroxyacetone phosphate (or glycerone phosphate) from glycolysis is used by the cytosolic enzyme glycerol-3-phosphate dehydrogenase [NAD(+)] to synthesize sn-glycerol 3-phosphate. Second, the mitochondrial outer membrane enzyme glycerol-3-phosphate acyltransferase esterifies an acyl-group to the sn-1 position of sn-glycerol 3-phosphate to form 1-acyl-sn-glycerol 3-phosphate (lysophosphatidic acid or LPA). Third, the enzyme 1-acyl-sn-glycerol-3-phosphate acyltransferase converts LPA into phosphatidic acid (PA or 1,2-diacyl-sn-glycerol 3-phosphate) by esterifying an acyl-group to the sn-2 position of the glycerol backbone. PA is then transferred to the inner mitochondrial membrane to continue cardiolipin synthesis. Fourth, magnesium-dependent phosphatidate cytidylyltransferase catalyzes the conversion of PA into CDP-diacylglycerol. Fifth, CDP-diacylglycerol--glycerol-3-phosphate 3-phosphatidyltransferase synthesizes phosphatidylglycerophosphate (PGP). Sixth, phosphatidylglycerophosphatase and protein-tyrosine phosphatase dephosphorylates PGP to form phosphatidylglycerol (PG). Last, cardiolipin synthase catalyzes the synthesis of cardiolipin by transferring a phosphatidyl group from a second CDP-diacylglycerol to PG. It requires a divalent metal cation cofactor.

Proteins
Glycerol-3-phosphate dehydrogenase [NAD(+)], cytoplasmic (GPD1, P21695); 1-Acyl-sn-glycerol-3-phosphate acyltransferase epsilon (AGPAT5, Q9NUQ2); Phosphatidate cytidylyltransferase 2 (CDS2, O95674); CDP-diacylglycerol--glycerol-3-phosphate 3-phosphatidyltransferase, mitochondrial (PGS1, Q32NB8); Phosphatidylglycerophosphatase and protein-tyrosine phosphatase 1 (PTPMT1, Q8WUK0); Cardiolipin synthase (CRLS1, Q9UJA2); Glycerol-3-phosphate acyltransferase

Genes in the diagram
GPAM

Metabolites
CDP-DG(18:1(9Z)/22:6(4Z,7Z,10Z,13Z,16Z,19Z)); Coenzyme A; Cytidine monophosphate; Cytidine triphosphate; Dihydroxyacetone phosphate; Glycerol 3-phosphate; Hydrogen Ion; LysoPA(18:4(6Z,9Z,12Z,15Z)/0:0); NAD; NADH; PA(18:4(6Z,9Z,12Z,15Z)/16:1(9Z)); Palmitoleyl-CoA; PG(16:0/16:0); Phosphate; Pyrophosphate; Stearidonoyl-CoA; Water

Reactions among these elements
1. Dihydroxyacetone phosphate + NADH => Glycerol 3-phosphate + NAD; enzyme: Glycerol-3-phosphate dehydrogenase [NAD(+)], cytoplasmic (GPD1)
2. Stearidonoyl-CoA + Glycerol 3-phosphate => Coenzyme A + LysoPA(18:4(6Z,9Z,12Z,15Z)/0:0); enzyme: Glycerol-3-phosphate acyltransferase (GPAM)

References
PMID 16678169, PMID 21173190, PMID 22409430, PMID 18238778, PMID 16460752, PMID 24549054, PMID 7772607, PMID 14702039, PMID 17974005